Glycerolipid metabolism - Acinetobacter baumannii BJAB0715
KEGG pathway abab00561
Organism: Acinetobacter baumannii BJAB0715 (Prokaryotes > Bacteria > other Gammaproteobacteria > Acinetobacter)
Projected from a reference pathway through KEGG orthologs, so not all of it need apply to this organism.
Class: Metabolism > Lipid metabolism

## Acylglycerol degradation (module M00098, partly present)
(1) Triacylglycerol => 1,2-Diacyl-sn-glycerol. Triacylglycerol + H2O <=> 1,2-Diacyl-sn-glycerol + Fatty acid (R02250, EC 3.1.1.3). Catalysed by triacylglycerol lipase: BJAB0715_03516.
(2) 1,2-Diacyl-sn-glycerol => 1-Acylglycerol. 1,2-Diacyl-sn-glycerol + H2O <=> 1-Acylglycerol + Fatty acid (R02687, EC 3.1.1.3). Catalysed by triacylglycerol lipase: BJAB0715_03516.
(3) 1-Acylglycerol => Glycerol. Reaction R01351. No gene is listed for this step.

## Further reactions
* sn-Glycerol 3-phosphate => 1-Acyl-sn-glycerol 3-phosphate. sn-Glycerol 3-phosphate + Acyl-CoA <=> 1-Acyl-sn-glycerol 3-phosphate + CoA (R00851, EC 2.3.1.15). Catalysed by glycerol-3-phosphate O-acyltransferase: BJAB0715_03443.
* 1,2-Diacyl-sn-glycerol => Triacylglycerol. Triacylglycerol + CoA <=> 1,2-Diacyl-sn-glycerol + Acyl-CoA (R02251, EC 2.3.1.20). Catalysed by wax synthase / diacylglycerol O-acyltransferase: BJAB0715_03177.
* Glycerol => sn-Glycerol 3-phosphate. ATP + Glycerol <=> ADP + sn-Glycerol 3-phosphate (R00847, EC 2.7.1.30). Catalysed by glycerol kinase: BJAB0715_03047.
* 1,2-Diacyl-sn-glycerol => Phosphatidate. ATP + 1,2-Diacyl-sn-glycerol <=> ADP + Phosphatidate (R02240, EC 2.7.1.107). Catalysed by diacylglycerol kinase (ATP): BJAB0715_03038.
* D-Glycerate => 2-Phospho-D-glycerate. D-Glycerate + ATP <=> 2-Phospho-D-glycerate + ADP (R08572, EC 2.7.1.165). Catalysed by glycerate 2-kinase: BJAB0715_03018.
* Glycerol <=> D-Glyceraldehyde. Glycerol + NADP+ <=> D-Glyceraldehyde + NADPH + H+ (R01041, EC 1.1.1.2). Catalysed by alcohol dehydrogenase (NADP+): BJAB0715_02047.
